AGORA2 Enterococcus faecium UAA945: Alanine and aspartate metabolism
Organism: Enterococcus faecium UAA945
6 reactions and 8 genes.

reaction | equation | compartment | EC | gene rule | PMID
Alanine Racemase | L-alanine <-> D-alanine | cytosol | 5.1.1.1 | 1157488.3.969.peg | -
D-alanine--D-alanine ligase (EC 6.3.2.4) | 2 D-alanine + ATP -> ADP + D-Alanyl-D-alanine + proton + hydrogenphosphate | cytosol | 6.3.2.4 | - | -
Argininosuccinate Lyase | N(omega)-(L-Arginino)succinate <-> L-arginine + Fumarate | cytosol | 4.3.2.1 | 1157488.3.2250_25.peg | -
Asparagine Synthase (Glutamine-Hydrolysing) | L-aspartate + ATP + L-glutamine + Water -> AMP + L-asparagine + L-glutamate + proton + Diphosphate | cytosol | 6.3.5.4 | 1157488.3.1735_11.peg | -
L-Asparagine Amidohydrolase / Cyanoamino Acid Metabolism / Nitrogen Metabolism Ec:3.5.1.1 Ec:3.5.1.38 | L-asparagine + Water -> L-aspartate + Ammonium | cytosol | 3.5.1.38 | 1157488.3.1304_15.peg | -
Aspartate Transaminase | 2-Oxoglutarate + L-aspartate <-> L-glutamate + Oxaloacetate | cytosol | 2.6.1.1 | 1157488.3.1295.peg or 1157488.3.1458.peg or 1157488.3.1609.peg or 1157488.3.226.peg | -

Genes: 1157488.3.969.peg, 1157488.3.2250_25.peg, 1157488.3.1735_11.peg, 1157488.3.1295.peg, 1157488.3.1458.peg, 1157488.3.1609.peg, 1157488.3.226.peg, 1157488.3.1304_15.peg